390333.13 (Tjmoutinho/Lactobacillus): Pentose phosphate pathway
Organism: Lactobacillus delbrueckii subsp. bulgaricus ATCC 11842 = JCM 1002
11 reactions and 11 genes.
The model file names no subsystems; reactions are grouped by the subsystem or pathway that their identifiers have in BiGG, VMH, KEGG or MetaCyc, so a group may be only a fragment of its pathway.

1. ATP:D-ribose 5-phosphotransferase (rxn00772_c), EC 2.7.1.15
   ATP + D-Ribose <=> ADP + H+ + ribose-5-phosphate  (cytosol)
   Genes: 390333_._13_._peg_._268 or 390333_._13_._peg_._927

2. ATP:D-ribose-5-phosphate diphosphotransferase (rxn00770_c), EC 2.7.6.1
   ATP + ribose-5-phosphate <=> AMP + H+ + PRPP  (cytosol)
   Genes: 390333_._13_._peg_._1295 or 390333_._13_._peg_._438

3. ATP:(R)-glycerate 2-phosphotransferase (rxn08647_c), EC 2.7.1.-, 2.7.1.165, 2.7.1.31
   ATP + Glycerate <=> ADP + H+ + 2-Phospho-D-glycerate  (cytosol)
   Genes: 390333_._13_._peg_._570

4. Deoxyribokinase (rxn01987_c), EC 2.7.1.15
   ADP + H+ + deoxyribose-5-phosphate <=> ATP + Thyminose  (cytosol)
   Genes: 390333_._13_._peg_._268 or 390333_._13_._peg_._927

5. beta-D-Glucose-6-phosphate:NADP+ 1-oxoreductase (rxn01975_c), EC 1.1.1.49
   NADP + beta-D-Glucose 6-phosphate <=> NADPH + H+ + 6-phospho-D-glucono-1-5-lactone  (cytosol)
   Genes: 390333_._13_._peg_._1013

6. 6-Phospho-D-glucono-1,5-lactone lactonohydrolase (rxn01476_c), EC 3.1.1.31
   H2O + 6-phospho-D-glucono-1-5-lactone => H+ + 6-Phospho-D-gluconate  (cytosol)
   Genes: 390333_._13_._peg_._208

7. 6-Phospho-D-gluconate:NADP+ 2-oxidoreductase (decarboxylating) (rxn01115_c), EC 1.1.1.351, 1.1.1.44
   NADP + 6-Phospho-D-gluconate => NADPH + CO2 + D-Ribulose5-phosphate  (cytosol)
   Genes: 390333_._13_._peg_._735

8. D-Ribulose-5-phosphate 3-epimerase (rxn01116_c), EC 5.1.3.1
   D-Ribulose5-phosphate <=> D-Xylulose5-phosphate  (cytosol)
   Genes: 390333_._13_._peg_._267 or 390333_._13_._peg_._1535

9. D-Xylulose 5-phosphate D-glyceraldehyde-3-phosphate-lyase (adding phosphate; acetyl-phosphate-forming) (rxn01187_c), EC 4.1.2.22, 4.1.2.9
   Phosphate + D-Xylulose5-phosphate => H2O + Glyceraldehyde3-phosphate + Acetylphosphate  (cytosol)
   Genes: 390333_._13_._peg_._263

10. Sedoheptulose-7-phosphate:D-glyceraldehyde-3-phosphate glycolaldehyde transferase (rxn01200_c), EC 2.2.1.1
   Glyceraldehyde3-phosphate + Sedoheptulose7-phosphate => ribose-5-phosphate + D-Xylulose5-phosphate  (cytosol)

11. D-ribose-5-phosphate aldose-ketose-isomerase (rxn00777_c), EC 5.3.1.6
   D-Ribulose5-phosphate => ribose-5-phosphate  (cytosol)